Lactobacillus rhamnosus strain 4B15 (Tjmoutinho/Lactobacillus): Streptomycin biosynthesis
Organism: Lacticaseibacillus rhamnosus
8 reactions and 13 genes.
The model file names no subsystems; reactions are grouped by the subsystem or pathway that their identifiers have in BiGG, VMH, KEGG or MetaCyc, so a group may be only a fragment of its pathway.

1. dTTP:alpha-D-glucose-1-phosphate thymidylyltransferase (rxn01675_c), EC 2.7.7.24
   Glucose-1-phosphate + TTP <=> PPi + dTDPglucose  (cytosol)
   Genes: 47715_._288_._peg_._2411 or 47715_._288_._peg_._2413 or 47715_._288_._peg_._2457

2. dTDPglucose 4,6-hydro-lyase (rxn01997_c), EC 4.2.1.46
   dTDPglucose => H2O + dTDP-4-oxo-6-deoxy-D-glucose  (cytosol)
   Genes: 47715_._288_._peg_._2415 or 47715_._288_._peg_._2459

3. dTDP-4-dehydro-6-deoxy-D-glucose 3,5-epimerase (rxn02000_c), EC 5.1.3.13
   dTDP-4-oxo-6-deoxy-D-glucose <=> dTDP-4-oxo-L-rhamnose  (cytosol)
   Genes: 47715_._288_._peg_._1347 or 47715_._288_._peg_._2414 or 47715_._288_._peg_._2458

4. dTDP-6-deoxy-L-mannose:NADP+ 4-oxidoreductase (rxn02003_c), EC 1.1.1.133
   NADP + dTDP-rhamnose <=> NADPH + H+ + dTDP-4-oxo-L-rhamnose  (cytosol)
   Genes: 47715_._288_._peg_._2460 or 47715_._288_._peg_._2460

5. 1D-myo-Inositol 3-phosphate phosphohydrolase (rxn00883_c), EC 3.1.3.25
   H2O + Inositol 3-phosphate => Phosphate + L-Inositol  (cytosol)
   Genes: 47715_._288_._peg_._56

6. myo-Inositol:NAD+ 2-oxidoreductase (rxn00879_c), EC 1.1.1.18
   NAD + L-Inositol <=> NADH + H+ + 2-Inosose  (cytosol)
   Genes: 47715_._288_._peg_._1175

7. ATP:streptomycin 6-phosphotransferase (rxn01593_c), EC 2.7.1.72
   ATP + Streptomycin <=> ADP + Streptomycin 6-phosphate  (cytosol)
   Genes: 47715_._288_._peg_._167

8. ATP:D-glucose 6-phosphotransferase (rxn00216_c), EC 2.7.1.1, 2.7.1.2
   ATP + D-Glucose <=> ADP + H+ + D-glucose-6-phosphate  (cytosol)
   Genes: 47715_._288_._peg_._2773